MetaCyc:L-leucine biosynthesis in an organism or community that the file does not name
Subsystem of Model Exported from COBRA Toolbox (emilpaulitz/PCM), a genome-scale metabolic model of an organism or community that the file does not name. It holds 12 reactions and 8 genes.

1. L-Leucine:2-oxoglutarate aminotransferase, EC 2.6.1.42
   alpha-Ketoglutarate, 2-Oxoglutarate + L-Leucine + 0.0861226 prot_G00881 => Glutamate + 4-Methyl-2-oxopentanoate  (chloroplast)
   Genes: ATSah_0_3G45070

2. L-Leucine:2-oxoglutarate aminotransferase (reversible), EC 2.6.1.42
   Glutamate + 4-Methyl-2-oxopentanoate + 0.148869 prot_G00881 => alpha-Ketoglutarate, 2-Oxoglutarate + L-Leucine  (chloroplast)
   Genes: ATSah_0_3G45070

3. acetyl-CoA:3-methyl-2-oxobutanoate C-acetyltransferase (thioester-hydrolysing, carboxymethyl-forming);, EC 2.3.3.13
   H2O, water + [FA0705] CoA 2:0 [Acetyl coenzyme A] + 3-Methyl-2-oxobutanoate + 0.0353488 prot_G00359 => H+, proton + alpha-Isopropylmalate + CoA  (chloroplast)
   Genes: ATSah_0_1G27070

4. 2-Isopropylmalate hydro-lyase, EC 4.2.1.33
   2 H+, proton + alpha-Isopropylmalate + 7.76034e-05 prot_G00599 + 0.000159793 prot_G00989 => H2O, water + 2-Isopropylmaleate  (chloroplast)
   Genes: ATSah_0_2G43280 and ATSah_0_4G21200

5. acetyl-CoA:3-methyl-2-oxobutanoate C-acetyltransferase (thioester-hydrolysing, carboxymethyl-forming);, EC 2.3.3.13
   H2O, water + [FA0705] CoA 2:0 [Acetyl coenzyme A] + 3-Methyl-2-oxobutanoate + 0.0350068 prot_G00124 => H+, proton + alpha-Isopropylmalate + CoA  (chloroplast)
   Genes: ATSah_0_1G66120

6. 3-Isopropylmalate hydro-lyase, EC 4.2.1.33
   2 H+, proton + (2R,3S)-3-Isopropylmalate + 7.76034e-05 prot_G00599 + 0.000159793 prot_G00989 => H2O, water + 2-Isopropylmaleate  (chloroplast)
   Genes: ATSah_0_2G43280 and ATSah_0_4G21200

7. acetyl-CoA:3-methyl-2-oxobutanoate C-acetyltransferase (thioester-hydrolysing, carboxymethyl-forming);, EC 2.3.3.13
   H2O, water + [FA0705] CoA 2:0 [Acetyl coenzyme A] + 3-Methyl-2-oxobutanoate + 0.0282272 prot_G01213 => H+, proton + alpha-Isopropylmalate + CoA  (chloroplast)
   Genes: ATSah_0_5G29620

8. (2R,3S)-3-isopropylmalate:NAD+ oxidoreductase, EC 1.1.1.85
   H+, proton + (2R,3S)-3-Isopropylmalate + NAD+ + 1.10641 prot_G00200 => NADH + (2S)-2-Isopropyl-3-oxosuccinate  (chloroplast)
   Genes: ATSah_0_1G72380

9. 2-Oxo-4-methyl-3-carboxypentanoate decarboxylation, EC 1.1.1.85
   (2S)-2-Isopropyl-3-oxosuccinate + 1.10641 prot_G00200 => H+, proton + 4-Methyl-2-oxopentanoate + CO2, carbon dioxide  (chloroplast)
   Genes: ATSah_0_1G72380

10. acetyl-CoA:3-methyl-2-oxobutanoate C-acetyltransferase (thioester-hydrolysing, carboxymethyl-forming);, EC 2.3.3.13
   H2O, water + [FA0705] CoA 2:0 [Acetyl coenzyme A] + 3-Methyl-2-oxobutanoate + 0.0279278 prot_G01552 => H+, proton + alpha-Isopropylmalate + CoA  (chloroplast)
   Genes: ATSah_0_5G29630

11. 2-Isopropylmalate hydro-lyase (reversible), EC 4.2.1.33
   H2O, water + 2-Isopropylmaleate + 7.76034e-05 prot_G00599 + 0.000159793 prot_G00989 => 2 H+, proton + alpha-Isopropylmalate  (chloroplast)
   Genes: ATSah_0_2G43280 and ATSah_0_4G21200

12. 3-Isopropylmalate hydro-lyase (reversible), EC 4.2.1.33
   H2O, water + 2-Isopropylmaleate + 7.76034e-05 prot_G00599 + 0.000159793 prot_G00989 => 2 H+, proton + (2R,3S)-3-Isopropylmalate  (chloroplast)
   Genes: ATSah_0_2G43280 and ATSah_0_4G21200